A KEGG organism pathway
Organism: Paludibacter propionicigenes (Prokaryotes > Bacteria > Bacteroidota > Paludibacter)
Genes are placed on KEGG's reference pathway by orthology. The organism may not use every step.

Reaction sequence 1:
(1) Pyruvate => (S)-2-Acetolactate. (S)-2-Acetolactate + CO2 <=> 2 Pyruvate (R00226, EC 2.2.1.6). Catalysed by acetolactate synthase I/II/III large subunit: Palpr_0137; acetolactate synthase I/III small subunit: Palpr_0138.
(2) (S)-2-Acetolactate <=> 3-Hydroxy-3-methyl-2-oxobutanoic acid (R05071, EC 1.1.1.86). Catalysed by ketol-acid reductoisomerase: Palpr_0140.
(3) 3-Hydroxy-3-methyl-2-oxobutanoic acid => (R)-2,3-Dihydroxy-3-methylbutanoate. (R)-2,3-Dihydroxy-3-methylbutanoate + NADP+ <=> 3-Hydroxy-3-methyl-2-oxobutanoic acid + NADPH + H+ (R04440, EC 1.1.1.86). Catalysed by ketol-acid reductoisomerase: Palpr_0140.
- Alternative to steps 2-3: (S)-2-Acetolactate => (R)-2,3-Dihydroxy-3-methylbutanoate. (R)-2,3-Dihydroxy-3-methylbutanoate + NADP+ <=> (S)-2-Acetolactate + NADPH + H+ (R04439, EC 1.1.1.86). Catalysed by ketol-acid reductoisomerase: Palpr_0140.
(4) (R)-2,3-Dihydroxy-3-methylbutanoate => 3-Methyl-2-oxobutanoic acid. (R)-2,3-Dihydroxy-3-methylbutanoate <=> 3-Methyl-2-oxobutanoic acid + H2O (R04441, EC 4.2.1.9). Catalysed by dihydroxy-acid dehydratase: Palpr_0136.
(5) 3-Methyl-2-oxobutanoic acid <=> L-Valine. L-Valine + 2-Oxoglutarate <=> 3-Methyl-2-oxobutanoic acid + L-Glutamate (R01214, EC 2.6.1.42). Catalysed by branched-chain amino acid aminotransferase: Palpr_1511.
(6) New starting compound: 2-Oxobutanoate => (S)-2-Aceto-2-hydroxybutanoate. Pyruvate + 2-Oxobutanoate <=> (S)-2-Aceto-2-hydroxybutanoate + CO2 (R08648, EC 2.2.1.6). Catalysed by acetolactate synthase I/II/III large subunit: Palpr_0137; acetolactate synthase I/III small subunit: Palpr_0138.
(7) (S)-2-Aceto-2-hydroxybutanoate <=> (R)-3-Hydroxy-3-methyl-2-oxopentanoate (R05069, EC 1.1.1.86). Catalysed by ketol-acid reductoisomerase: Palpr_0140.
(8) (R)-3-Hydroxy-3-methyl-2-oxopentanoate => (R)-2,3-Dihydroxy-3-methylpentanoate. (R)-2,3-Dihydroxy-3-methylpentanoate + NADP+ <=> (R)-3-Hydroxy-3-methyl-2-oxopentanoate + NADPH + H+ (R05068, EC 1.1.1.86). Catalysed by ketol-acid reductoisomerase: Palpr_0140.
(9) (R)-2,3-Dihydroxy-3-methylpentanoate => (S)-3-Methyl-2-oxopentanoic acid. (R)-2,3-Dihydroxy-3-methylpentanoate <=> (S)-3-Methyl-2-oxopentanoic acid + H2O (R05070, EC 4.2.1.9). Catalysed by dihydroxy-acid dehydratase: Palpr_0136.
(10) (S)-3-Methyl-2-oxopentanoic acid <=> L-Isoleucine. L-Isoleucine + 2-Oxoglutarate <=> (S)-3-Methyl-2-oxopentanoic acid + L-Glutamate (R02199, EC 2.6.1.42). Catalysed by branched-chain amino acid aminotransferase: Palpr_1511.

Reaction sequence 2:
(1) Oxaloacetate + Acetyl-CoA => Citrate. Citrate + CoA <=> Acetyl-CoA + H2O + Oxaloacetate (R00351, EC 2.3.3.1). Catalysed by citrate synthase: Palpr_1042.
(2) Citrate => Isocitrate. Citrate <=> cis-Aconitate + H2O (R01325, EC 4.2.1.3). Catalysed by aconitate hydratase: Palpr_1041. Then: Isocitrate <=> cis-Aconitate + H2O (R01900, EC 4.2.1.3). Catalysed by aconitate hydratase: Palpr_1041. Alternatively: Citrate <=> Isocitrate (R01324, EC 4.2.1.3). Catalysed by aconitate hydratase: Palpr_1041.
(3) Isocitrate => 2-Oxoglutarate. Isocitrate + NADP+ <=> Oxalosuccinate + NADPH + H+ (R01899, EC 1.1.1.42). Catalysed by isocitrate dehydrogenase: Palpr_1044. Then: Oxalosuccinate <=> 2-Oxoglutarate + CO2 (R00268, EC 1.1.1.42). Catalysed by isocitrate dehydrogenase: Palpr_1044. Alternatively: Isocitrate + NADP+ <=> 2-Oxoglutarate + CO2 + NADPH + H+ (R00267, EC 1.1.1.42). Catalysed by isocitrate dehydrogenase: Palpr_1044.

Reaction sequence 3:
(1) L-Glutamate => N-Acetyl-L-glutamate. Acetyl-CoA + L-Glutamate <=> CoA + N-Acetyl-L-glutamate (R00259, EC 2.3.1.1). Catalysed by amino-acid N-acetyltransferase: Palpr_1807.
(2) N-Acetyl-L-glutamate => N-Acetyl-L-glutamate 5-phosphate. ATP + N-Acetyl-L-glutamate <=> ADP + N-Acetyl-L-glutamate 5-phosphate (R02649, EC 2.7.2.8). Catalysed by acetylglutamate kinase: Palpr_1695.
(3) N-Acetyl-L-glutamate 5-phosphate => N-Acetyl-L-glutamate 5-semialdehyde. N-Acetyl-L-glutamate 5-semialdehyde + Orthophosphate + NADP+ <=> N-Acetyl-L-glutamate 5-phosphate + NADPH + H+ (R03443, EC 1.2.1.38). Catalysed by N-acetyl-gamma-glutamyl-phosphate reductase: Palpr_1989.
(4) N-Acetyl-L-glutamate 5-semialdehyde => N-Acetylornithine. N-Acetylornithine + 2-Oxoglutarate <=> N-Acetyl-L-glutamate 5-semialdehyde + L-Glutamate (R02283, EC 2.6.1.11). Catalysed by acetylornithine/N-succinyldiaminopimelate aminotransferase: Palpr_2180.
(5) N-Acetylornithine => L-Ornithine. N-Acetylornithine + H2O <=> Acetate + L-Ornithine (R00669, EC 3.5.1.16). Catalysed by acetylornithine deacetylase: Palpr_1688.

Reaction sequence 4:
(1) Pyruvate => (R)-2-Methylmalate. Acetyl-CoA + Pyruvate + H2O <=> (R)-2-Methylmalate + CoA (R07399, EC 2.3.3.21). Catalysed by (R)-citramalate synthase: Palpr_0056.
(2) (R)-2-Methylmalate => 2-Methylmaleate. (R)-2-Methylmalate <=> 2-Methylmaleate + H2O (R03896, EC 4.2.1.35). Catalysed by 3-isopropylmalate/(R)-2-methylmalate dehydratase large subunit: Palpr_0053; 3-isopropylmalate/(R)-2-methylmalate dehydratase small subunit: Palpr_0055.
(3) 2-Methylmaleate => D-erythro-3-Methylmalate. 2-Methylmaleate + H2O <=> D-erythro-3-Methylmalate (R03898, EC 4.2.1.35). Catalysed by 3-isopropylmalate/(R)-2-methylmalate dehydratase large subunit: Palpr_0053; 3-isopropylmalate/(R)-2-methylmalate dehydratase small subunit: Palpr_0055.
(4) D-erythro-3-Methylmalate => 2-Oxobutanoate. 2-Oxobutanoate + CO2 + NADH + H+ <=> D-erythro-3-Methylmalate + NAD+ (R00994, EC 1.1.1.85). Catalysed by 3-isopropylmalate dehydrogenase: Palpr_0058.

Reaction sequence 5:
(1) 3-Methyl-2-oxobutanoic acid + Acetyl-CoA => alpha-Isopropylmalate. alpha-Isopropylmalate + CoA <=> Acetyl-CoA + 3-Methyl-2-oxobutanoic acid + H2O (R01213, EC 2.3.3.13). Catalysed by 2-isopropylmalate synthase: Palpr_0052.
(2) alpha-Isopropylmalate => (2R,3S)-3-Isopropylmalate. alpha-Isopropylmalate <=> 2-Isopropylmaleate + H2O (R03968, EC 4.2.1.33). Catalysed by 3-isopropylmalate/(R)-2-methylmalate dehydratase large subunit: Palpr_0053; 3-isopropylmalate/(R)-2-methylmalate dehydratase small subunit: Palpr_0055. Then: (2R,3S)-3-Isopropylmalate <=> 2-Isopropylmaleate + H2O (R04001, EC 4.2.1.33). Catalysed by 3-isopropylmalate/(R)-2-methylmalate dehydratase large subunit: Palpr_0053; 3-isopropylmalate/(R)-2-methylmalate dehydratase small subunit: Palpr_0055.
(3) (2R,3S)-3-Isopropylmalate => 4-Methyl-2-oxopentanoate. (2R,3S)-3-Isopropylmalate + NAD+ <=> (2S)-2-Isopropyl-3-oxosuccinate + NADH + H+ (R04426, EC 1.1.1.85). Catalysed by 3-isopropylmalate dehydrogenase: Palpr_0058. Then: 4-Methyl-2-oxopentanoate + CO2 <=> (2S)-2-Isopropyl-3-oxosuccinate (R01652). Non-enzymatic.

Reaction sequence 6 (genes listed for only part of it):
(1) Pyruvate + Thiamin diphosphate => 2-(alpha-Hydroxyethyl)thiamine diphosphate. Pyruvate + Thiamin diphosphate <=> 2-(alpha-Hydroxyethyl)thiamine diphosphate + CO2 (R00014, EC 2.2.1.6). Catalysed by acetolactate synthase I/II/III large subunit: Palpr_0137; acetolactate synthase I/III small subunit: Palpr_0138.
(2) 2-(alpha-Hydroxyethyl)thiamine diphosphate + Enzyme N6-(lipoyl)lysine => [Dihydrolipoyllysine-residue acetyltransferase] S-acetyldihydrolipoyllysine + Thiamin diphosphate. Reaction R03270. No gene is listed for this step.
(3) [Dihydrolipoyllysine-residue acetyltransferase] S-acetyldihydrolipoyllysine => Acetyl-CoA + Enzyme N6-(dihydrolipoyl)lysine. Reaction R02569. No gene is listed for this step.
- Alternative to steps 1-3: Pyruvate => Acetyl-CoA. Pyruvate + CoA + NAD+ <=> Acetyl-CoA + CO2 + NADH + H+ (R00209, EC 1.2.1.104). Catalysed by dihydrolipoyl dehydrogenase: Palpr_2286. Alternatively: 2 Reduced ferredoxin + Acetyl-CoA + CO2 + 2 H+ <=> 2 Oxidized ferredoxin + Pyruvate + CoA (R01196, EC 1.2.7.1, 1.2.7.11). Catalysed by 2-oxoglutarate/2-oxoacid ferredoxin oxidoreductase subunit alpha: Palpr_0520, Palpr_1927; 2-oxoglutarate/2-oxoacid ferredoxin oxidoreductase subunit beta: Palpr_0519, Palpr_1928; pyruvate-ferredoxin/flavodoxin oxidoreductase: Palpr_0370. Alternatively: Pyruvate + CoA + Oxidized flavodoxin <=> Acetyl-CoA + CO2 + Reduced flavodoxin (R10866, EC 1.2.8.1). Catalysed by pyruvate-ferredoxin/flavodoxin oxidoreductase: Palpr_0370.
(4) Enzyme N6-(dihydrolipoyl)lysine => Enzyme N6-(lipoyl)lysine. Enzyme N6-(dihydrolipoyl)lysine + NAD+ <=> Enzyme N6-(lipoyl)lysine + NADH + H+ (R07618, EC 1.8.1.4). Catalysed by dihydrolipoyl dehydrogenase: Palpr_2286.

Further reactions:
- L-Aspartate => 4-Phospho-L-aspartate. ATP + L-Aspartate <=> ADP + 4-Phospho-L-aspartate (R00480, EC 2.7.2.4). Catalysed by aspartate kinase: Palpr_0234, Palpr_2973.
- 4-Phospho-L-aspartate => L-Aspartate 4-semialdehyde. L-Aspartate 4-semialdehyde + Orthophosphate + NADP+ <=> 4-Phospho-L-aspartate + NADPH + H+ (R02291, EC 1.2.1.11). Catalysed by aspartate-semialdehyde dehydrogenase: Palpr_2098.
- Links 2-Oxoglutarate + L-Phenylalanine and L-Glutamate + Phenylpyruvate. L-Phenylalanine + 2-Oxoglutarate <=> Phenylpyruvate + L-Glutamate (R00694, EC 2.6.1.1). Catalysed by aspartate aminotransferase: Palpr_1065, Palpr_2603.
- Links 2-Oxoglutarate + L-Tyrosine and L-Glutamate + 3-(4-Hydroxyphenyl)pyruvate. L-Tyrosine + 2-Oxoglutarate <=> 3-(4-Hydroxyphenyl)pyruvate + L-Glutamate (R00734, EC 2.6.1.1). Catalysed by aspartate aminotransferase: Palpr_1065, Palpr_2603.
- 2-Oxoglutarate => Succinyl-CoA. 2 Reduced ferredoxin + Succinyl-CoA + CO2 + 2 H+ <=> 2 Oxidized ferredoxin + 2-Oxoglutarate + CoA (R01197, EC 1.2.7.11, 1.2.7.3). Catalysed by 2-oxoglutarate/2-oxoacid ferredoxin oxidoreductase subunit alpha: Palpr_0520, Palpr_1927; 2-oxoglutarate/2-oxoacid ferredoxin oxidoreductase subunit beta: Palpr_0519, Palpr_1928; 2-oxoglutarate ferredoxin oxidoreductase subunit delta: Palpr_0521; 2-oxoglutarate ferredoxin oxidoreductase subunit gamma: Palpr_0518.
- 2-Oxoglutarate => Succinyl-CoA. 2-Oxoglutarate + CoA + NAD+ <=> Succinyl-CoA + CO2 + NADH + H+ (R08549, EC 1.2.1.105). Catalysed by dihydrolipoyl dehydrogenase: Palpr_2286.
- 2-Oxoadipate => Glutaryl-CoA. 2-Oxoadipate + CoA + NAD+ <=> Glutaryl-CoA + CO2 + NADH + H+ (R01933, EC 1.2.1.-). Catalysed by dihydrolipoyl dehydrogenase: Palpr_2286.
- 3-Methyl-2-oxobutanoic acid => 2-Methylpropanoyl-CoA. 3-Methyl-2-oxobutanoic acid + CoA + NAD+ <=> 2-Methylpropanoyl-CoA + CO2 + NADH + H+ (R01210, EC 1.2.1.25). Catalysed by dihydrolipoyl dehydrogenase: Palpr_2286.
- 2-Oxobutanoate <=> (S)-2-Aminobutanoate. (S)-2-Aminobutanoate + 2-Oxoglutarate <=> 2-Oxobutanoate + L-Glutamate (R10991, EC 2.6.1.42). Catalysed by branched-chain amino acid aminotransferase: Palpr_1511.
- (S)-3-Methyl-2-oxopentanoic acid => (S)-2-Methylbutanoyl-CoA. (S)-3-Methyl-2-oxopentanoic acid + CoA + NAD+ <=> (S)-2-Methylbutanoyl-CoA + CO2 + NADH + H+ (R03171, EC 1.2.1.25). Catalysed by dihydrolipoyl dehydrogenase: Palpr_2286.
- Oxaloacetate <=> L-Aspartate. L-Aspartate + 2-Oxoglutarate <=> Oxaloacetate + L-Glutamate (R00355, EC 2.6.1.1). Catalysed by aspartate aminotransferase: Palpr_1065, Palpr_2603.
- alpha-Isopropylmalate => (2R,3S)-3-Isopropylmalate. (2R,3S)-3-Isopropylmalate <=> alpha-Isopropylmalate (R10170, EC 4.2.1.33). Catalysed by 3-isopropylmalate/(R)-2-methylmalate dehydratase large subunit: Palpr_0053; 3-isopropylmalate/(R)-2-methylmalate dehydratase small subunit: Palpr_0055.
- (2R,3S)-3-Isopropylmalate => 4-Methyl-2-oxopentanoate. (2R,3S)-3-Isopropylmalate + NAD+ <=> 4-Methyl-2-oxopentanoate + CO2 + NADH + H+ (R10052, EC 1.1.1.85). Catalysed by 3-isopropylmalate dehydrogenase: Palpr_0058.
- 4-Methyl-2-oxopentanoate <=> L-Leucine. L-Leucine + 2-Oxoglutarate <=> 4-Methyl-2-oxopentanoate + L-Glutamate (R01090, EC 2.6.1.42). Catalysed by branched-chain amino acid aminotransferase: Palpr_1511.
- 4-Methyl-2-oxopentanoate => 3-Methylbutanoyl-CoA. 4-Methyl-2-oxopentanoate + CoA + NAD+ <=> 3-Methylbutanoyl-CoA + CO2 + NADH + H+ (R01651, EC 1.2.1.25). Catalysed by dihydrolipoyl dehydrogenase: Palpr_2286.
- 2-(2'-Methylthio)ethylmalic acid <=> 3-(2'-Methylthio)ethylmalic acid (R08620, EC 4.2.1.170). Catalysed by 3-isopropylmalate/(R)-2-methylmalate dehydratase large subunit: Palpr_0053.
- Links 2-Oxo-5-methylthiopentanoic acid and Homomethionine. 2-Oxo-5-methylthiopentanoic acid + L-Amino acid <=> Homomethionine + 2-Oxo acid (R08622, EC 2.6.1.-). Catalysed by branched-chain amino acid aminotransferase: Palpr_1511.
- 2-(3'-Methylthio)propylmalic acid <=> 3-(3'-Methylthio)propylmalic acid (R08624, EC 4.2.1.170). Catalysed by 3-isopropylmalate/(R)-2-methylmalate dehydratase large subunit: Palpr_0053.
- Links 2-Oxo-6-methylthiohexanoic acid and Dihomomethionine. 2-Oxo-6-methylthiohexanoic acid + L-Amino acid <=> Dihomomethionine + 2-Oxo acid (R08626, EC 2.6.1.-). Catalysed by branched-chain amino acid aminotransferase: Palpr_1511.
- 2-(4'-Methylthio)butylmalic acid <=> 3-(4'-Methylthio)butylmalic acid (R08628, EC 4.2.1.170). Catalysed by 3-isopropylmalate/(R)-2-methylmalate dehydratase large subunit: Palpr_0053.
- 2-(5'-Methylthio)pentylmalic acid <=> 3-(5'-Methylthio)pentylmalic acid (R08634, EC 4.2.1.170). Catalysed by 3-isopropylmalate/(R)-2-methylmalate dehydratase large subunit: Palpr_0053.
- 2-(6'-Methylthio)hexylmalic acid <=> 3-(6'-Methylthio)hexylmalic acid (R08641, EC 4.2.1.170). Catalysed by 3-isopropylmalate/(R)-2-methylmalate dehydratase large subunit: Palpr_0053.
- 2-(7'-Methylthio)heptylmalic acid <=> 3-(7'-Methylthio)heptylmalic acid (R08645, EC 4.2.1.170). Catalysed by 3-isopropylmalate/(R)-2-methylmalate dehydratase large subunit: Palpr_0053.

The pathway described above: 2-Oxocarboxylic acid metabolism - Paludibacter propionicigenes
KEGG pathway ppn01210
Class: Pathway map

2-Oxocarboxylic acids, also called 2-oxo acids and alpha-keto acids, are the most elementary set of metabolites that includes pyruvate (2-oxopropanoate), 2-oxobutanoate, oxaloacetate (2-oxosuccinate) and 2-oxoglutarate. This diagram illustrates the architecture of chain extension and modification reaction modules for 2-oxocarboxylic acids. The chain extension module RM001 is a tricarboxylic pathway where acetyl-CoA derived carbon is used to extend the chain length by one. The chain modification modules RM002 (including RM032) and RM033, together with a reductive amination step (RC00006 or RC00036), generate basic and branched-chain amino acids, respectively. The modification module RM030 is used in the biosynthesis of glucosinolates, a class of plant secondary metabolites, for conversion to oxime followed by addition of thio-glucose moiety. Furthermore, the chain extension from 2-oxoadipate to 2-oxosuberate is followed by coenzyme B biosynthesis in methonogenic archaea.

Modules complete in this genome:
- Valine/isoleucine biosynthesis, pyruvate => valine / 2-oxobutanoate => isoleucine (M00019)
- Ornithine biosynthesis, glutamate => ornithine (M00028)
- Citrate cycle, first carbon oxidation, oxaloacetate => 2-oxoglutarate (M00010)
- Citrate cycle, second carbon oxidation, 2-oxoglutarate => oxaloacetate (M00011)
- Isoleucine biosynthesis, pyruvate => 2-oxobutanoate (M00535)
- Leucine biosynthesis, 2-oxoisovalerate => 2-oxoisocaproate (M00432)
- Pyruvate oxidation, pyruvate => acetyl-CoA (M00307)

Related pathways:
- Citrate cycle (TCA cycle); Arginine biosynthesis; Alanine, aspartate and glutamate metabolism; Glycine, serine and threonine metabolism; Cysteine and methionine metabolism; Valine, leucine and isoleucine biosynthesis; Lysine biosynthesis; Pyruvate metabolism; Propanoate metabolism; Methane metabolism
